# Cysteine and methionine metabolism - Corynebacterium sp. Z-1
KEGG pathway core00270
Organism: Corynebacterium sp. Z-1 (Prokaryotes > Bacteria > Actinomycetota > Corynebacterium)
Derived from the reference map by orthology, which does not show that the pathway is active here.
Only part of this genome's gene assignments is listed here.
Class: Metabolism > Amino acid metabolism

Cysteine and methionine are sulfur-containing amino acids. Cysteine is synthesized from serine through different pathways in different organism groups. In bacteria and plants, cysteine is converted from serine (via acetylserine) by transfer of hydrogen sulfide. In animals, methionine-derived homocysteine is used as sulfur source and its condensation product with serine (cystathionine) is converted to cysteine. Cysteine is metabolized to pyruvate in multiple routes. Methionine is an essential amino acid, which animals cannot synthesize. In bacteria and plants, methionine is synthesized from aspartate. S-Adenosylmethionine (SAM), synthesized from methionine and ATP, is a methyl group donor in many important transfer reactions including DNA methylation for regulation of gene expression. SAM may also be used to regenerate methionine in the methionine salvage pathway.

## Cysteine biosynthesis, serine => cysteine (module M00021, complete in this genome)
Step 1: L-Serine <=> O-Acetyl-L-serine. L-Serine + Acetyl-CoA <=> O-Acetyl-L-serine + CoA (R00586, EC 2.3.1.30). Catalysed by serine O-acetyltransferase: epsC (RIU96_00020).
Step 2: O-Acetyl-L-serine + Hydrogen sulfide => L-Cysteine. O-Acetyl-L-serine + Hydrogen sulfide <=> L-Cysteine + Acetate (R00897, EC 2.5.1.47). Catalysed by cysteine synthase: cysK (RIU96_00015).

## Methionine degradation (module M00035, partly present)
Step 1: L-Methionine => S-Adenosyl-L-methionine. Orthophosphate + Diphosphate + S-Adenosyl-L-methionine <=> ATP + L-Methionine + H2O (R00177, EC 2.5.1.6). Catalysed by S-adenosylmethionine synthetase: metK (RIU96_08720).
Step 2: S-Adenosyl-L-methionine => S-Adenosyl-L-homocysteine. S-Adenosyl-L-methionine + DNA cytosine <=> S-Adenosyl-L-homocysteine + 5-Methylcytosine in DNA (R04858, EC 2.1.1.37). Catalysed by DNA (cytosine-5)-methyltransferase 1: dcm (RIU96_07060).
Step 3: S-Adenosyl-L-homocysteine => L-Homocysteine. S-Adenosyl-L-homocysteine + H2O <=> Adenosine + L-Homocysteine (R00192, EC 3.13.2.1). Catalysed by adenosylhomocysteinase: ahcY (RIU96_05035).
Step 4: L-Serine + L-Homocysteine => L-Cystathionine. Reaction R01290.

## Further reactions
4-Phospho-L-aspartate => L-Aspartate 4-semialdehyde. L-Aspartate 4-semialdehyde + Orthophosphate + NADP+ <=> 4-Phospho-L-aspartate + NADPH + H+ (R02291, EC 1.2.1.11). Catalysed by aspartate-semialdehyde dehydrogenase: RIU96_03155.
O-Succinyl-L-homoserine => L-Cystathionine. O-Succinyl-L-homoserine + L-Cysteine <=> L-Cystathionine + Succinate (R03260, EC 2.5.1.48). Catalysed by cystathionine gamma-synthase: RIU96_11275.
L-Homoserine => O-Phospho-L-homoserine. ATP + L-Homoserine <=> ADP + O-Phospho-L-homoserine (R01771, EC 2.7.1.39). Catalysed by homoserine kinase: thrB (RIU96_07150).
L-Homocysteine => L-Methionine. 5-Methyltetrahydropteroyltri-L-glutamate + L-Homocysteine <=> Tetrahydropteroyltri-L-glutamate + L-Methionine (R04405, EC 2.1.1.14). Catalysed by 5-methyltetrahydropteroyltriglutamate--homocysteine methyltransferase: metE (RIU96_02330).
O-Acetyl-L-homoserine => L-Homocysteine. O-Acetyl-L-homoserine + Thiosulfate + Thioredoxin + H+ <=> L-Homocysteine + Sulfite + Thioredoxin disulfide + Acetate (R02026). Catalysed by cystathionine gamma-synthase: RIU96_11275.
O-Acetyl-L-homoserine => L-Cystathionine. O-Acetyl-L-homoserine + L-Cysteine <=> L-Cystathionine + Acetate (R03217, EC 2.5.1.48). Catalysed by cystathionine gamma-synthase: RIU96_11275.
O-Succinyl-L-homoserine => 2-Oxobutanoate. O-Succinyl-L-homoserine + H2O <=> 2-Oxobutanoate + Succinate + Ammonia (R00999, EC 2.5.1.48). Catalysed by cystathionine gamma-synthase: RIU96_11275.
O-Succinyl-L-homoserine => L-Homocysteine. O-Succinyl-L-homoserine + Hydrogen sulfide <=> L-Homocysteine + Succinate (R01288, EC 2.5.1.48). Catalysed by cystathionine gamma-synthase: RIU96_11275.
O-Phospho-L-serine <=> 3-Phosphonooxypyruvate. O-Phospho-L-serine + 2-Oxoglutarate <=> 3-Phosphonooxypyruvate + L-Glutamate (R04173, EC 2.6.1.52). Catalysed by phosphoserine aminotransferase: serC (RIU96_05625).
3-Phosphonooxypyruvate <=> 3-Phospho-D-glycerate. 3-Phospho-D-glycerate + NAD+ <=> 3-Phosphonooxypyruvate + NADH + H+ (R01513, EC 1.1.1.95). Catalysed by D-3-phosphoglycerate dehydrogenase / 2-oxoglutarate reductase: serA (RIU96_07465).
O-Phospho-L-serine => L-Cysteine. O-Phospho-L-serine + Hydrogen sulfide <=> L-Cysteine + Orthophosphate (R07274, EC 2.5.1.47). Catalysed by cysteine synthase: cysK.
(2R)-3-Sulfolactate <=> 3-Sulfopyruvate. (2R)-3-Sulfolactate + NAD+ <=> 3-Sulfopyruvate + NADH + H+ (R07136, EC 1.1.1.37). Catalysed by malate dehydrogenase: RIU96_11150.

## Modules complete in this genome
Cysteine biosynthesis, serine => cysteine (M00021)
